A KEGG organism pathway
Organism: Mycoplasmoides gallisepticum NC95_13295-2-2P (Prokaryotes > Bacteria > Mycoplasmatota > Mycoplasmoides)
Genes are placed on KEGG's reference pathway by orthology. The organism may not use every step.

Genes:
- lig (HFMG95NCA_5335): DNA ligase [K01972; EC 6.5.1.2]
- dnaB (HFMG95NCA_4756): Replicative DNA helicase [K02314; EC 5.6.2.3]
- dnaG (HFMG95NCA_2952): DNA primase [K02316; EC 2.7.7.101]
- dnaE (HFMG95NCA_1965): DNA polymerase III alpha subunit [K02337; EC 2.7.7.7]
- dnaN (HFMG95NCA_5572): DNA polymerase III beta subunit DnaN [K02338; EC 2.7.7.7]
- HFMG95NCA_4343: putative DNA polymerase III delta subunit [K02340; EC 2.7.7.7]
- holB (HFMG95NCA_5511): DNA polymerase III subunit delta' [K02341; EC 2.7.7.7]
- dnaX (HFMG95NCA_4681): DNA polymerase III subunits gamma and tau [K02343; EC 2.7.7.7]
- ssb (HFMG95NCA_4767): single-strand DNA-binding protein [K03111]
- rnhC (HFMG95NCA_3052): Ribonuclease HIII [K03471; EC 3.1.26.4]
- polC (HFMG95NCA_0675): DNA polymerase III alpha subunit polC\/Gram positive-type [K03763; EC 2.7.7.7]

Name of this pathway: DNA replication - Mycoplasmoides gallisepticum NC95_13295-2-2P
KEGG pathway mgs03030
Class: Genetic Information Processing > Replication and repair
